Glucosinolate biosynthesis in Methylobacterium nodulans (strain ORS2060 / LMG 21967)
Subsystem of Path2Models BMID000000141570, a genome-scale metabolic model of Methylobacterium nodulans (strain ORS2060 / LMG 21967). It holds 3 reactions and 4 genes.
The model assigns no subsystems; reactions are grouped by the KEGG pathway of their KEGG reaction, so a group may be only a fragment of its pathway. Arrows are two-way because the pipeline did not curate directions.

- 3-methyl-2-oxobutanoate + L-glutamate <-> L-valine zwitterion + 2-oxoglutarate in the intracellular. L-Valine:2-oxoglutarate aminotransferase (EC 2.6.1.42, 2.6.1.6), encoded by Mnod_0051 or Mnod_1805 or Mnod_7270 or MetaCyc_GCZK_7354_MONOMER.
- 2-oxoglutarate + L-isoleucine zwitterion <-> (S)-3-methyl-2-oxovalerate + L-glutamate in the intracellular. L-Isoleucine:2-oxoglutarate aminotransferase (EC 2.6.1.42, 2.6.1.67), encoded by Mnod_0051 or Mnod_1805 or Mnod_7270 or MetaCyc_GCZK_7354_MONOMER.
- 4-methyl-2-oxopentanoate + L-glutamate <-> L-leucine zwitterion + 2-oxoglutarate in the intracellular. L-Leucine:2-oxoglutarate aminotransferase (EC 2.6.1.42, 2.6.1.6, 2.6.1.67), encoded by Mnod_0051 or Mnod_1805 or Mnod_7270 or MetaCyc_GCZK_7354_MONOMER.